Path2Models BMID000000142099: genome-scale metabolic model of Ignavibacterium album (strain DSM 19864 / JCM 16511 / NBRC 101810 / Mat9-16)
Generated automatically from KEGG and MetaCyc with the SuBliMinaL Toolbox for the Path2Models project (PMID 24180668). The file also holds 851 placeholder transport steps without genes, one for each metabolite, which are not listed.

The model has 807 reactions, 1644 metabolites and 473 genes. Metabolites by compartment: intracellular 806, extracellular 805, biomass 33.
The model assigns no subsystems; reactions are grouped by the KEGG pathway of their KEGG reaction, so a group may be only a fragment of its pathway. Arrows are two-way because the pipeline did not curate directions.

Subsystems (reactions, genes):
- Purine metabolism: 79, 51
- Pyrimidine metabolism: 66, 44
- Fatty acid biosynthesis: 44, 21
- Pyruvate metabolism: 34, 36
- Glycolysis / Gluconeogenesis: 32, 35
- Phenylalanine, tyrosine and tryptophan biosynthesis: 30, 21
- Carbon fixation pathways in prokaryotes: 29, 53
- Alanine, aspartate and glutamate metabolism: 27, 26
- Citrate cycle (TCA cycle): 26, 30
- Amino sugar and nucleotide sugar metabolism: 26, 31
- One carbon pool by folate: 26, 12
- Folate biosynthesis: 26, 17
- Arginine and proline metabolism: 24, 17
- Aminoacyl-tRNA biosynthesis: 24, 25
- Methane metabolism: 23, 26
- Carbon fixation in photosynthetic organisms: 20, 20
- Glyoxylate and dicarboxylate metabolism: 20, 20
- Valine, leucine and isoleucine degradation: 19, 23
- Pentose phosphate pathway: 18, 19
- Glycine, serine and threonine metabolism: 18, 19
- Terpenoid backbone biosynthesis: 18, 13
- Porphyrin and chlorophyll metabolism: 18, 17
- Lipopolysaccharide biosynthesis: 17, 14
- Ubiquinone and other terpenoid-quinone biosynthesis: 16, 13
- Cysteine and methionine metabolism: 16, 13
- Starch and sucrose metabolism: 15, 18
- Reactions with no subsystem: 15, 28
- Pantothenate and CoA biosynthesis: 15, 11
- Histidine metabolism: 15, 13
- Nicotinate and nicotinamide metabolism: 15, 12
- Propanoate metabolism: 13, 19
- Fructose and mannose metabolism: 12, 13
- Nitrogen metabolism: 12, 12
- Glycerophospholipid metabolism: 12, 12
- Peptidoglycan biosynthesis: 12, 12
- Butanoate metabolism: 11, 14
- Phenylalanine metabolism: 11, 10
- Cyanoamino acid metabolism: 10, 8
- Glutathione metabolism: 9, 10
- Riboflavin metabolism: 9, 5
- Vitamin B6 metabolism: 9, 5
- Galactose metabolism: 8, 8
- Biosynthesis of unsaturated fatty acids: 7, 12
- Lysine degradation: 7, 8
- Tryptophan metabolism: 7, 8
- Tyrosine metabolism: 7, 6
- Valine, leucine and isoleucine biosynthesis: 7, 2
- Chlorocyclohexane and chlorobenzene degradation: 7, 2
- Selenocompound metabolism: 7, 8
- Biotin metabolism: 7, 9
- Carotenoid biosynthesis: 7, 2
- Fatty acid degradation: 6, 8
- D-Glutamine and D-glutamate metabolism: 6, 9
- Lysine biosynthesis: 6, 6
- Streptomycin biosynthesis: 6, 11
- Lipoic acid metabolism: 6, 3
- Benzoate degradation: 5, 6
- Taurine and hypotaurine metabolism: 5, 10
- Aminobenzoate degradation: 5, 5
- Thiamine metabolism: 5, 4
- Inositol phosphate metabolism: 4, 2
- Polyketide sugar unit biosynthesis: 4, 6
- Dioxin degradation: 4, 1
- Phenylpropanoid biosynthesis: 4, 3
- Pentose and glucuronate interconversions: 3, 3
- Glycerolipid metabolism: 3, 5
- Glucosinolate biosynthesis: 3, 2
- Tropane, piperidine and pyridine alkaloid biosynthesis: 3, 4
- D-Arginine and D-ornithine metabolism: 3, 1
- D-Alanine metabolism: 3, 6
- Arachidonic acid metabolism: 3, 2
- Toluene degradation: 3, 2
- Glycosaminoglycan degradation: 3, 2
- Fatty acid elongation: 2, 4
- Novobiocin biosynthesis: 2, 4
- Isoquinoline alkaloid biosynthesis: 2, 3
- Fluorobenzoate degradation: 2, 1
- beta-Alanine metabolism: 2, 2
- Chloroalkane and chloroalkene degradation: 2, 1
- Glycosphingolipid biosynthesis - ganglio series: 2, 1
- Ascorbate and aldarate metabolism: 1, 1
- Synthesis and degradation of ketone bodies: 1, 1
- Biosynthesis of siderophore group nonribosomal peptides: 1, 1
- Styrene degradation: 1, 1
- Caprolactam degradation: 1, 2
- Benzoxazinoid biosynthesis: 1, 1
- Butirosin and neomycin biosynthesis: 1, 4
- Biosynthesis of vancomycin group antibiotics: 1, 2
- Tetracycline biosynthesis: 1, 5
- Aflatoxin biosynthesis: 1, 5
- Sphingolipid metabolism: 1, 1
- Zeatin biosynthesis: 1, 2
- N-Glycan biosynthesis: 1, 1
- Ethylbenzene degradation: 1, 1
- Penicillin and cephalosporin biosynthesis: 1, 1
- Biosynthesis of ansamycins: 1, 3
- Xylene degradation: 1, 1

Biomass reaction BIOMASS_REACTION: glycine + L-tyrosine zwitterion + L-aspartate(1-) + L-lysinium(1+) + L-threonine zwitterion + L-isoleucine zwitterion + L-leucine zwitterion + L-valine zwitterion + L-argininium(1+) + L-asparagine zwitterion + glutamate(1-) + L-glutamine zwitterion + L-proline + L-histidine zwitterion + L-alanine zwitterion + L-serine + L-cysteine zwitterion + L-methionine zwitterion + L-phenylalanine + L-tryptophan zwitterion + AMP + GMP(3-) + CMP + UMP(2-) + dAMP + dGMP(2-) + dCMP(2-) + dTMP + glycogen + ATP => ADP + phosphate + biomass